Path2Models BMID000000141969: Arginine and proline metabolism
Organism: Neisseria meningitidis serogroup C (strain 053442)
50 reactions and 47 genes.
The model assigns no subsystems; reactions are grouped by the KEGG pathway of their KEGG reaction, so a group may be only a fragment of its pathway. Arrows are two-way because the pipeline did not curate directions.

- L-argininium(1+) + fumarate(2-) ⇌ (N(omega)-L-arginino)succinate(1-) in the intracellular. 2-(Nomega-L-arginino)succinate arginine-lyase (fumarate-forming) (EC 4.3.2.1), encoded by NMCC_0585 or MetaCyc_GJ7Z_583_MONOMER.
- H(+) + diphosphate(3-) + AMP + (N(omega)-L-arginino)succinate(1-) ⇌ L-citrulline zwitterion + ATP + L-aspartate(1-) in the intracellular. L-Citrulline:L-aspartate ligase (AMP-forming) (EC 6.3.4.5), encoded by NMCC_2087 or MetaCyc_GJ7Z_2089_MONOMER.
- H(+) + L-citrulline zwitterion + phosphate ⇌ L-ornithinium(1+) + carbamoyl phosphate(2-) in the intracellular. Carbamoyl-phosphate:L-ornithine carbamoyltransferase (EC 2.1.3.3), encoded by NMCC_1476 or MetaCyc_GJ7Z_1474_MONOMER.
- L-ornithinium(1+) + N-acetyl-L-glutamate(2-) ⇌ N(2)-acetyl-L-ornithine zwitterion + L-glutamate in the intracellular. N2-Acetyl-L-ornithine:L-glutamate N-acetyltransferase (EC 2.3.1.35), encoded by NMCC_0199 or MetaCyc_GJ7Z_197_MONOMER or MetaCyc_GJ7Z_343_MONOMER.
- 2-oxoglutarate + N(2)-acetyl-L-ornithine zwitterion ⇌ 2-acetamido-5-oxopentanoate + L-glutamate in the intracellular. N2-Acetyl-L-ornithine:2-oxoglutarate aminotransferase (EC 2.6.1.11), encoded by NMCC_1283 or MetaCyc_GJ7Z_1281_MONOMER.
- H(+) + N-acetyl-L-gamma-glutamyl phosphate(3-) + NADPH ⇌ 2-acetamido-5-oxopentanoate + NADP(+) + phosphate in the intracellular. N-acetyl-L-glutamate-5-semialdehyde:NADP+ 5-oxidoreductase (phosphrylating) (EC 1.2.1.38), encoded by NMCC_0439 or MetaCyc_GJ7Z_438_MONOMER.
- H2O + NADP(+) + L-glutamate ⇌ H(+) + NH4(+) + 2-oxoglutarate + NADPH in the intracellular. L-Glutamate:NADP+ oxidoreductase (deaminating) (EC 1.4.1.13, 1.4.1.2, 1.4.1.3, 1.4.1.4), encoded by NMCC_1621 or NMCC_0481 or NMCC_1388 or MetaCyc_GJ7Z_1386_MONOMER or MetaCyc_GJ7Z_1618_MONOMER.
- H2O + NAD(+) + L-glutamate ⇌ H(+) + NADH(2-) + NH4(+) + 2-oxoglutarate in the intracellular. L-glutamate:NAD+ oxidoreductase (deaminating) (EC 1.4.1.2, 1.4.1.3, 1.4.1.4), encoded by NMCC_1388 or NMCC_1621 or NMCC_0481 or MetaCyc_GJ7Z_1386_MONOMER or MetaCyc_GJ7Z_1618_MONOMER.
- 2-oxoglutarate + 4-hydroxy-L-glutamate(1-) ⇌ L-glutamate + D-4-hydroxy-2-oxoglutarate in the intracellular. L-erythro-4-hydroxyglutamate:2-oxoglutarate aminotransferase (EC 2.6.1.1, 2.6.1.23), encoded by NMCC_0481.
- pyruvate + glyoxylate ⇌ D-4-hydroxy-2-oxoglutarate in the intracellular. D-4-Hydroxy-2-oxoglutarate glyoxylate-lyase (EC 4.1.1.3, 4.1.2.14, 4.1.3.16), encoded by NMCC_1309.
- 4-hydroxy-L-glutamate(1-) + oxaloacetate ⇌ D-4-hydroxy-2-oxoglutarate + D-aspartate(1-) in the intracellular. D-Aspartate:2-oxoglutarate aminotransferase (EC 2.6.1.21), encoded by NMCC_0481.
- H(+) + L-glutamine zwitterion + ADP + phosphate ⇌ NH4(+) + ATP + L-glutamate in the intracellular. L-Glutamate:ammonia ligase (ADP-forming) (EC 6.3.1.2), encoded by NMCC_1782 or MetaCyc_GJ7Z_1779_MONOMER.
- 2 H2O + (S)-1-pyrroline-5-carboxylate + NAD(+) ⇌ H(+) + NADH(2-) + L-glutamate in the intracellular. (S)-1-pyrroline-5-carboxylate:NAD+ oxidoreductase (EC 1.5.1.-, 1.5.1.12), encoded by NMCC_1744.
- 2 H2O + (S)-1-pyrroline-5-carboxylate + NADP(+) ⇌ H(+) + NADPH + L-glutamate in the intracellular. (S)-1-pyrroline-5-carboxylate:NADP+ oxidoreductase (EC 1.5.1.12), encoded by NMCC_1744 or MetaCyc_GJ7Z_1741_MONOMER.
- H(+) + CoA + N-acetyl-L-glutamate(2-) ⇌ acetyl-CoA(4-) + L-glutamate in the intracellular. acetyl-CoA:L-glutamate N-acetyltransferase (EC 2.1.4.1, 2.3.1.1), encoded by NMCC_0199 or NMCC_0345 or MetaCyc_GJ7Z_197_MONOMER or MetaCyc_GJ7Z_343_MONOMER.
- H(+) + N-acetylputrescinium + CoA ⇌ putrescine + acetyl-CoA(4-) in the intracellular. acetyl-CoA:putrescine N-acetyltransferase (EC 2.3.1.57), encoded by NMCC_1622.
- H(+) + spermidine(3+) + 5'-S-methyl-5'-thioadenosine ⇌ putrescine + S-adenosylmethioninaminium in the intracellular. S-adenosylmethioninamine:putrescine 3-aminopropyltransferase (EC 2.5.1.16), encoded by NMCC_0826 or MetaCyc_GJ7Z_824_MONOMER.
- H(+) + 5'-S-methyl-5'-thioadenosine + spermine(4+) ⇌ spermidine(3+) + S-adenosylmethioninaminium in the intracellular. S-adenosylmethioninamine:spermidine 3-aminopropyltransferase (EC 2.5.1.16, 2.5.1.22), encoded by NMCC_0826.
- H(+) + S-adenosyl-L-methionine ⇌ CO(2) + S-adenosylmethioninaminium in the intracellular. S-adenosyl-L-methionine carboxy-lyase [(5-deoxy-5-adenosyl)(3-aminopropyl)methylsulfonium-forming] (EC 4.1.1.50), no gene assigned.
- H(+) + L-argininium(1+) ⇌ CO(2) + agmatinium(2+) in the intracellular. L-arginine carboxy-lyase (agmatine-forming) (EC 4.1.1.19), encoded by NMCC_1674 or MetaCyc_GJ7Z_1671_MONOMER.
- H2O + agmatinium(2+) ⇌ urea + putrescine in the intracellular. Agmatine amidinohydrolase (EC 3.5.3.11), encoded by NMCC_1673 or MetaCyc_GJ7Z_1670_MONOMER.
- putrescine + acetate ⇌ N-acetylputrescinium + H2O in the intracellular. N-Acetylputrescine acetylhydrolase (EC 3.5.1.62), encoded by NMCC_1622.
- H2O + L-argininium(1+) ⇌ L-ornithinium(1+) + urea in the intracellular. L-Arginine amidinohydrolase (EC 3.5.3.1), encoded by MetaCyc_GJ7Z_1670_MONOMER.
- H2O + N(2)-acetyl-L-ornithine zwitterion ⇌ L-ornithinium(1+) + acetate in the intracellular. N2-Acetyl-L-ornithine amidohydrolase (EC 3.5.1.14, 3.5.1.16), encoded by NMCC_0199 or MetaCyc_GJ7Z_2014_MONOMER.
- L-ornithinium(1+) + 2-oxoglutarate ⇌ L-glutamic 5-semialdehyde zwitterion + L-glutamate in the intracellular. L-Ornithine:2-oxo-acid aminotransferase (EC 2.6.1.13), encoded by MetaCyc_GJ7Z_1281_MONOMER.
- H2O + L-glutamic 5-semialdehyde zwitterion + NAD(+) ⇌ 2 H(+) + NADH(2-) + L-glutamate in the intracellular. L-Glutamate 5-semialdehyde:NAD+ oxidoreductase (EC 1.5.1.12), encoded by NMCC_1744.
- ATP + L-glutamate ⇌ L-gamma-glutamyl phosphate(2-) + ADP in the intracellular. ATP:L-glutamate 5-phosphotransferase (EC 2.7.2.11), encoded by NMCC_0987 or MetaCyc_GJ7Z_985_MONOMER.
- H(+) + L-gamma-glutamyl phosphate(2-) + NADPH ⇌ L-glutamic 5-semialdehyde zwitterion + NADP(+) + phosphate in the intracellular. L-glutamate-5-semialdehyde:NADP+ 5-oxidoreductase (phosphorylating) (EC 1.2.1.41), encoded by NMCC_0986 or MetaCyc_GJ7Z_984_MONOMER.
- H(+) + H2O + (S)-1-pyrroline-5-carboxylate ⇌ L-glutamic 5-semialdehyde zwitterion in the intracellular. R03314, no gene assigned.
- 2 H(+) + (S)-1-pyrroline-5-carboxylate + NADPH ⇌ L-proline + NADP(+) in the intracellular. L-Proline:NADP+ 5-oxidoreductase (EC 1.5.1.2), encoded by NMCC_0055 or NMCC_1744 or MetaCyc_GJ7Z_55_MONOMER.
- H(+) + H(+) + NADPH + 1-pyrroline-3-hydroxy-5-carboxylate ⇌ NADP(+) + trans-4-hydroxy-L-proline zwitterion in the intracellular. trans-4-Hydroxy-L-proline:NADP+ 5-oxidoreductase (EC 1.5.1.12, 1.5.1.2), encoded by NMCC_0055.
- H(+) + H(+) + NADH(2-) + 1-pyrroline-3-hydroxy-5-carboxylate ⇌ NAD(+) + trans-4-hydroxy-L-proline zwitterion in the intracellular. trans-4-Hydroxy-L-proline:NAD+ 5-oxidoreductase (EC 1.5.1.12, 1.5.1.2), encoded by NMCC_0055.
- H(+) + FADH2 + 1-pyrroline-3-hydroxy-5-carboxylate ⇌ trans-4-hydroxy-L-proline zwitterion + FAD in the intracellular. trans-4-Hydroxy-L-proline:(acceptor) oxidoreductase (EC 1.5.-.-, 1.5.1.12, 1.5.99.8), encoded by NMCC_0055.
- H(+) + H(+) + NADH(2-) + (S)-1-pyrroline-5-carboxylate ⇌ L-proline + NAD(+) in the intracellular. L-Proline:NAD+ 5-oxidoreductase (EC 1.5.1.2, 1.5.99.8), encoded by NMCC_0055 or NMCC_1744.
- 2 H2O + NAD(+) + 1-pyrroline-3-hydroxy-5-carboxylate ⇌ H(+) + NADH(2-) + 4-hydroxy-L-glutamate(1-) in the intracellular. L-1-Pyrroline-3-hydroxy-5-carboxylate:NAD+ oxidoreductase (EC 1.5.1.-, 1.5.1.12), encoded by NMCC_1744 or MetaCyc_GJ7Z_1741_MONOMER.
- 2 H2O + NADP(+) + 1-pyrroline-3-hydroxy-5-carboxylate ⇌ H(+) + 4-hydroxy-L-glutamate(1-) + NADPH in the intracellular. L-1-Pyrroline-3-hydroxy-5-carboxylate:NADP+ oxidoreductase (EC 1.5.1.12), encoded by NMCC_1744.
- H2O + L-4-hydroxyglutamate semialdehyde + NAD(+) ⇌ 2 H(+) + NADH(2-) + 4-hydroxy-L-glutamate(1-) in the intracellular. L-erythro-4-Hydroxyglutamate:NAD+ oxidoreductase (EC 1.5.1.12, 1.5.99.8), encoded by NMCC_1744.
- 2 H(+) + NADH(2-) + 4-acetamidobutanoate ⇌ 4-acetamidobutanal + H2O + NAD(+) in the intracellular. N4-Acetylaminobutanal:NAD+ oxidoreductase (EC 1.2.1.3), encoded by MetaCyc_GJ7Z_243_MONOMER or MetaCyc_GJ7Z_1262_MONOMER.
- 2 H(+) + NADH(2-) + N-(3-carboxylatopropanoyl)-L-glutamate(3-) ⇌ N-succinyl-L-glutamic 5-semialdehyde(2-) + H2O + NAD(+) in the intracellular. N-succinyl-L-glutamate 5-semialdehyde:NAD+ oxidoreductase (EC 1.2.1.71), encoded by MetaCyc_GJ7Z_243_MONOMER or MetaCyc_GJ7Z_1262_MONOMER.
- N(2)-succinyl-L-ornithinate(1-) + 2-oxoglutarate ⇌ N-succinyl-L-glutamic 5-semialdehyde(2-) + L-glutamate in the intracellular. N2-succinyl-L-ornithine:2-oxoglutarate 5-aminotransferase (EC 2.6.1.81), encoded by MetaCyc_GJ7Z_1281_MONOMER.
- H2O + L-glutamine zwitterion ⇌ NH4(+) + L-glutamate in the intracellular. L-Glutamine amidohydrolase (EC 1.4.1.13, 1.4.7.1, 3.5.1.2, 3.5.1.38, 4.3.3.6, 6.3.5.4, 6.3.5.5), encoded by NMCC_1782 or MetaCyc_GJ7Z_365_MONOMER or MetaCyc_GJ7Z_371_MONOMER or MetaCyc_GJ7Z_404_MONOMER.
- succinate(2-) + L-glutamate ⇌ N-(3-carboxylatopropanoyl)-L-glutamate(3-) + H2O in the intracellular. N-succinyl-L-glutamate amidohydrolase (EC 3.5.1.96), no gene assigned.
- gamma-L-glutamylputrescinium(1+) + H2O + dioxygen ⇌ gamma-glutamyl-gamma-aminobutyraldehyde + NH4(+) + hydrogen peroxide in the intracellular. R07415 (EC 1.4.3.-), encoded by NMCC_0560.
- 3 H(+) + carbamoyl phosphate(2-) + 2 ADP + phosphate ⇌ CO(2) + NH4(+) + H2O + 2 ATP in the intracellular. Carbon-dioxide:ammonia ligase (ADP-forming,carbamate-phosphorylating) (EC 6.3.4.16), encoded by MetaCyc_GJ7Z_365_MONOMER or MetaCyc_GJ7Z_371_MONOMER or MetaCyc_GJ7Z_404_MONOMER.
- dioxygen + L-argininium(1+) ⇌ CO(2) + H2O + 4-guanidiniumylbutanamide(1+) in the intracellular. L-Arginine:oxygen 2-oxidoreductase (decarboxylating) (EC 1.13.12.1), encoded by MetaCyc_GJ7Z_1671_MONOMER.
- 2 H(+) + carbamoyl phosphate(2-) + ADP ⇌ CO(2) + NH4(+) + ATP in the intracellular. ATP:carbamate phosphotransferase (EC 2.7.2.2), no gene assigned.
- 2 H(+) + N(2)-(3-carboxylatopropionyl)-L-arginine(1-) + 2 H2O ⇌ N(2)-succinyl-L-ornithinate(1-) + CO(2) + 2 NH4(+) in the intracellular. N2-succinyl-L-arginine iminohydrolase (decarboxylating) (EC 2.6.1.69, 3.5.3.23), no gene assigned.
- H(+) + AH2 + (S)-1-pyrroline-5-carboxylate ⇌ L-proline + an oxidized electron acceptor in the intracellular. L-proline:(acceptor) oxidoreductase (EC 1.5.99.8), encoded by NMCC_1744 or NMCC_0055 or MetaCyc_GJ7Z_1741_MONOMER.
- H2O + a peptide ⇌ L-proline + a peptide in the intracellular. R00135 (EC 3.4.11.5), encoded by NMCC_0870.
- ATP + N-acetyl-L-glutamate(2-) ⇌ N-acetyl-L-gamma-glutamyl phosphate(3-) + ADP in the intracellular. ATP:N-acetyl-L-glutamate 5-phosphotransferase (EC 2.7.2.8), encoded by NMCC_0992 or MetaCyc_GJ7Z_990_MONOMER.

Genes: NMCC_2087, MetaCyc_GJ7Z_2089_MONOMER, NMCC_0585, MetaCyc_GJ7Z_583_MONOMER, NMCC_1388, NMCC_1621, NMCC_0481, MetaCyc_GJ7Z_1386_MONOMER, MetaCyc_GJ7Z_1618_MONOMER, NMCC_1782, MetaCyc_GJ7Z_1779_MONOMER, NMCC_1744, MetaCyc_GJ7Z_1741_MONOMER, NMCC_0826, MetaCyc_GJ7Z_824_MONOMER, NMCC_1476, MetaCyc_GJ7Z_1474_MONOMER, NMCC_0199, NMCC_0345, MetaCyc_GJ7Z_197_MONOMER, MetaCyc_GJ7Z_343_MONOMER, NMCC_0992, MetaCyc_GJ7Z_990_MONOMER, NMCC_0439, MetaCyc_GJ7Z_438_MONOMER, NMCC_1283, MetaCyc_GJ7Z_1281_MONOMER, NMCC_0055, MetaCyc_GJ7Z_55_MONOMER, NMCC_0870, NMCC_1309, NMCC_1674, MetaCyc_GJ7Z_1671_MONOMER, NMCC_1673, MetaCyc_GJ7Z_1670_MONOMER, NMCC_0987, MetaCyc_GJ7Z_985_MONOMER, NMCC_0986, MetaCyc_GJ7Z_984_MONOMER, NMCC_0560, NMCC_1622, MetaCyc_GJ7Z_365_MONOMER, MetaCyc_GJ7Z_371_MONOMER, MetaCyc_GJ7Z_404_MONOMER, MetaCyc_GJ7Z_2014_MONOMER, MetaCyc_GJ7Z_243_MONOMER, MetaCyc_GJ7Z_1262_MONOMER